Exchange/demand reaction in Curtobacterium flaccumfaciens UCD-AKU
Subsystem of AGORA 1.03 Curtobacterium flaccumfaciens UCD-AKU, a genome-scale metabolic model of Curtobacterium flaccumfaciens UCD-AKU. It holds 142 reactions and 103 genes.

- ATP + H2O → ADP + H+ + phosphate in the cytosol. Demand for ATP, Cytosolic, no gene assigned.
- → DNA replication in the cytosol. DNA replication, encoded by unknown gene and g.31863.CDS.2856 and g.31863.CDS.937 and g.31863.CDS.2013 and g.31863.CDS.2042 and g.31863.CDS.2942 and unknown gene and g.31863.CDS.10 and unknown gene and g.31863.CDS.2351 and g.31863.CDS.936 and g.31863.CDS.1313 and g.31863.CDS.1883 and g.31863.CDS.1174 and g.31863.CDS.3098 and unknown gene and (g.31863.CDS.2695 or g.31863.CDS.2445) and g.31863.CDS.2506 and g.31863.CDS.56 and g.31863.CDS.452 and g.31863.CDS.726 and g.31863.CDS.353 and unknown gene.
- → Protein biosynthesis in the cytosol. Protein biosynthesis, encoded by g.31863.CDS.795 and g.31863.CDS.539 and g.31863.CDS.1595 and g.31863.CDS.18 and g.31863.CDS.944 and g.31863.CDS.3057 and g.31863.CDS.700 and g.31863.CDS.515 and g.31863.CDS.1017 and g.31863.CDS.1758 and unknown gene and g.31863.CDS.764 and g.31863.CDS.2859 and g.31863.CDS.252 and g.31863.CDS.245 and g.31863.CDS.679 and g.31863.CDS.1759 and g.31863.CDS.376 and g.31863.CDS.2518 and g.31863.CDS.646 and g.31863.CDS.2536 and g.31863.CDS.1985 and unknown gene and g.31863.CDS.1630 and g.31863.CDS.776 and g.31863.CDS.837 and g.31863.CDS.216 and g.31863.CDS.908 and g.31863.CDS.368 and g.31863.CDS.21 and g.31863.CDS.363 and g.31863.CDS.596 and g.31863.CDS.793 and g.31863.CDS.349 and g.31863.CDS.1895 and g.31863.CDS.554 and g.31863.CDS.707 and unknown gene and g.31863.CDS.3157 and g.31863.CDS.1721 and g.31863.CDS.2750 and g.31863.CDS.281 and g.31863.CDS.1159 and g.31863.CDS.1185 and g.31863.CDS.686 and g.31863.CDS.514 and g.31863.CDS.658 and g.31863.CDS.395 and g.31863.CDS.2584 and (g.31863.CDS.2680 or g.31863.CDS.2965) and g.31863.CDS.81 and g.31863.CDS.3059 and g.31863.CDS.1356 and g.31863.CDS.169 and g.31863.CDS.1511 and g.31863.CDS.1366 and g.31863.CDS.571 and g.31863.CDS.2994 and (g.31863.CDS.1901 or g.31863.CDS.498) and g.31863.CDS.273 and g.31863.CDS.214 and g.31863.CDS.1004 and g.31863.CDS.2066 and g.31863.CDS.1142 and g.31863.CDS.2417 and g.31863.CDS.49 and g.31863.CDS.922 and g.31863.CDS.2342 and unknown gene and g.31863.CDS.1002 and g.31863.CDS.1564 and g.31863.CDS.2926 and g.31863.CDS.3044 and g.31863.CDS.537 and unknown gene and g.31863.CDS.448 and g.31863.CDS.1805.
- → RNA transcription in the cytosol. RNA transcription, encoded by g.31863.CDS.318 and g.31863.CDS.513 and unknown gene and g.31863.CDS.1478 and unknown gene and (g.31863.CDS.625 or g.31863.CDS.2008) and g.31863.CDS.1089 and g.31863.CDS.1076 and g.31863.CDS.256 and g.31863.CDS.1501 and unknown gene and g.31863.CDS.188 and unknown gene.
Boundary reactions, cytosol, leaves the system: 5-Methylthio-D-ribose; L-homocysteine.
Boundary reactions, cytosol, both ways: 4,5-dihydroxy-2,3-pentanedione; Produced biomass.
Boundary reactions, extracellular space, both ways: meso-2,6-Diaminoheptanedioate; L-dopa; 3-methyl-2-oxopentanoate; 4-Aminobenzoate; 4-hydroxybenzoate; 5-hydroxy-L-tryptophan; acetate; acetaldehyde; N-acetyl-D-glucosamine; 2-Oxoglutarate; L-alanine; L-alanyl-L-aspartate; L-alanyl-L-glutamine; L-alanyl-L-glutamate; L-alanylglycine; L-alanyl-L-histidine; L-alanyl-L-leucine; L-alanyl-L-threonine; Allantoin; L-arabinose; Arabinotriose; Arbutin; L-argininium(1+); L-asparagine; arsenite; arsenate; L-aspartate(1-); Biotin; calcium(2+); Cadmium; L-cysteinylglycine; Choline; N,N-diacetylchitobiose; Chloride; carbon dioxide; Co2+; cytosine; Cu2+; L-cysteine; Deoxycytidine; dopaminium(1+); 2-deoxy-D-ribose; Fe2+; Fe3+; Folate; Formate; D-Fructose; galactitol; D-Glucosamine; glycolaldehyde; D-glucose; L-glutamine; L-glutamate(1-); Glycine; Glycyl-L-asparagine; Glycyl-L-aspartate; glycine betaine; Glycerol; Glycerol 3-phosphate; Gly-Cys; Glycyl-L-glutamine; Glycyl-L-glutamate; Glycylleucine; Glycyl-L-methionine; Glycylphenylalanine; Glycylproline; Glycyl-L-tyrosine; Guanine; proton; Water; Hydrogen sulfide; Hg2+; L-histidine; histamium; Hypoxanthine; L-isoleucine; myo-inositol; potassium; (S)-lactate; L-leucine; L-lysinium(1+); Maltose; Maltohexaose; maltotriose; D-Mannose; mannotriose (beta-1,4); D-Methionine; L-methionine; L-methionyl-L-alanine; L-methionine-R-sulfoxide; L-Methionine Sulfoxide; magnesium; Mn2+; D-Mannitol; Sodium; Nicotinate; Ammonium; Nitrite; Nitrate; O2; octadecanoate (n-C18:0); Lead; L-phenylalanine; Protoheme; hydrogenphosphate; (R)-Pantothenate; propionate; Diphosphate; L-proline; Putrescine; Pyridoxamine; Pyridoxal; Pyridoxine; pyruvate; Raffinose; D-ribose; Salicin; D-glucitol; L-serine; sulfate; Spermidine; serotonin(1+); Stachyose; Succinate; Sucrose; Thiamin; L-threonine; Trehalose; tryptaminium; tyraminium; L-tyrosine; uracil; L-valine; Zinc.